Nucleotide interconversion in Escherichia coli TW07793
Subsystem of AGORA2 Escherichia coli TW07793, a genome-scale metabolic model of Escherichia coli TW07793, version 2.01. It holds 77 reactions and 50 genes.

1. 2,3-Cyclic UMP 3-nucleotidohydrolase (23PDE2), EC 3.1.4.16
   2,3-cyclic UMP(1-) + H2O -> 3-UMP(2-) + H+  (cytosol)
   Genes: ECTW07793_RS07540

2. 2,3-Cyclic CMP 3-nucleotidohydrolase (23PDE4), EC 3.1.4.16
   2,3-Cyclic CMP + H2O -> 3-cmp + H+  (cytosol)
   Genes: ECTW07793_RS07540

3. 2,3-Cyclic AMP 3-nucleotidohydrolase (23PDE7), EC 3.1.4.16
   2,3-Cyclic AMP + H2O -> 3-AMP(2-) + H+  (cytosol)
   Genes: ECTW07793_RS07540

4. 2,3-Cyclic GMP 3-nucleotidohydrolase (23PDE9), EC 3.1.4.16
   2,3-Cyclic GMP + H2O -> 3-GMP + H+  (cytosol)
   Genes: ECTW07793_RS07540

5. Adenylate Kinase (ADK1), EC 2.7.4.3
   AMP + ATP <-> 2 ADP  (cytosol)
   Genes: 869693.5.3585_17.peg

6. adenylate kinase (Inorganic triphosphate) (ADK2), EC 2.7.4.3
   AMP + triphosphate(5-) <-> ADP + Diphosphate  (cytosol)
   Genes: ECTW07793_RS04045

7. Adentylate Kinase (GTP) (ADK3), EC 2.7.4.10, 2.7.4.4
   AMP + GTP <-> ADP + GDP  (cytosol)
   Genes: 869693.5.3585_17.peg

8. Adenylate Cyclase (ADNCYC), EC 4.6.1.1
   ATP -> 3,5-cyclic AMP(1-) + Diphosphate  (cytosol)
   Genes: (ECTW07793_RS15090 or ECTW07793_RS18785) or (ECTW07793_RS15090 or ECTW07793_RS18785)

9. ADPribose Diphosphatase (ADPRDP), EC 3.6.1.13
   ADPribose + H2O -> AMP + 2 H+ + alpha-D-Ribose 5-phosphate  (cytosol)
   Genes: ECTW07793_RS18870

10. AMP nucleosidase (AMPN), EC 3.2.2.4
   AMP + H2O -> Adenine + alpha-D-Ribose 5-phosphate  (cytosol)
   Genes: ECTW07793_RS10035

11. adenine deaminase (ADD), EC 3.5.4.2
   Adenine + H2O + H+ -> Hypoxanthine + Ammonium  (cytosol)
   Genes: ECTW07793_RS15765

12. hypoxanthine dehydrogenase (HXAND), EC 1.17.1.4
   H2O + Hypoxanthine + NAD+ -> H+ + NADH + Xanthine  (cytosol)
   Genes: ECTW07793_RS19840 or ECTW07793_RS19835 or ECTW07793_RS19830

13. Purine-Nucleoside Phosphorylase (Xanthosine) (PUNP7), EC 2.4.2.-, 2.4.2.1
   phosphate + xanthosine <-> alpha-D-Ribose 1-phosphate + Xanthine  (cytosol)
   Genes: ECTW07793_RS06920 or ECTW07793_RS13195

14. Purine-Nucleoside Phosphorylase (Adenosine) (PUNP1), EC 2.4.2.1
   Adenosine + phosphate <-> Adenine + alpha-D-Ribose 1-phosphate  (cytosol)
   Genes: ECTW07793_RS06920 or ECTW07793_RS13195

15. Ap4A hydrolase (AP4AH), EC 3.6.1.41
   P(1),P(4)-bis(5-adenosyl) tetraphosphate(4-) + H2O -> 2 ADP + 2 H+  (cytosol)
   Genes: ECTW07793_RS06560

16. 3, 5-Bisphosphate Nucleotidase (BPNT), EC 3.1.3.7, 3.1.3.97
   H2O + adenosine 3,5-bismonophosphate(4-) -> AMP + phosphate  (cytosol)
   Genes: ECTW07793_RS07535

17. ATPcytidine 5-Phosphotransferase (CYTDK1), EC 2.7.1.213, 2.7.1.48
   ATP + Cytidine -> ADP + CMP + H+  (cytosol)
   Genes: ECTW07793_RS09575

18. cytidine kinase (GTP) (CYTDK2), EC 2.7.1.213, 2.7.1.48
   Cytidine + GTP -> CMP + GDP + H+  (cytosol)
   Genes: ECTW07793_RS09575

19. Cytidylate Kinase (CMP) (CYTK1), EC 2.7.4.14, 2.7.4.25
   ATP + CMP <-> ADP + CDP  (cytosol)
   Genes: ECTW07793_RS02085

20. adenylate kinase (CTP) (ADK5)
   AMP + CTP <-> ADP + CDP  (cytosol)
   Genes: 869693.5.3585_17.peg

21. Nucleoside-Diphosphate Kinase (ATP:CDP) (NDPK3), EC 2.7.4.6
   ATP + CDP <-> ADP + CTP  (cytosol)
   Genes: ECTW07793_RS12725

22. dCTP deaminase (DCTPD2), EC 3.5.4.13
   CTP + H2O + H+ -> Ammonium + UTP  (cytosol)
   Genes: ECTW07793_RS09580

23. CTP Synthase (NH3) (CTPS1), EC 6.3.4.2
   ATP + Ammonium + UTP -> ADP + CTP + 2 H+ + phosphate  (cytosol)
   Genes: ECTW07793_RS20185

24. ribonucleoside-triphosphate reductase (CTP) (RNTR3), EC 1.17.4.2
   CTP + Reduced thioredoxin -> dCTP + H2O + Oxidized thioredoxin  (cytosol)
   Genes: ECTW07793_RS07440

25. adenylate kinase (dCTP) (ADK8)
   AMP + dCTP <-> ADP + dCDP  (cytosol)
   Genes: 869693.5.3585_17.peg

26. Cytidylate Kinase (dCMP) (CYTK2), EC 2.7.4.13, 2.7.4.14, 2.7.4.25
   ATP + dCMP <-> ADP + dCDP  (cytosol)
   Genes: ECTW07793_RS02085

27. Nucleoside-Diphosphate Kinase (ATP:dCDP) (NDPK7), EC 2.7.4.6
   ATP + dCDP <-> ADP + dCTP  (cytosol)
   Genes: ECTW07793_RS12725

28. dCTP deaminase (DCTPD), EC 3.5.4.13
   dCTP + H2O + H+ -> dUTP + Ammonium  (cytosol)
   Genes: ECTW07793_RS09580

29. adenylate kinase (dUTP) (ADK11)
   AMP + dUTP <-> ADP + dUDP  (cytosol)
   Genes: 869693.5.3585_17.peg

30. Nucleoside-Diphosphate Kinase (ATP:dUDP) (NDPK6), EC 2.7.4.6
   ATP + dUDP <-> ADP + dUTP  (cytosol)
   Genes: ECTW07793_RS12725

31. UTPcytidine 5-phosphotransferase (CYTDK4), EC 2.7.1.48
   Cytidine + UTP -> CMP + H+ + UDP  (cytosol)
   Genes: ECTW07793_RS09575

32. Nucleoside-Diphosphate Kinase (ATP:UDP) (NDPK2), EC 2.7.4.6
   ATP + UDP <-> ADP + UTP  (cytosol)
   Genes: 869693.5.1767_16.peg

33. ribonucleoside-triphosphate reductase (UTP) (RNTR4), EC 1.17.4.2
   Reduced thioredoxin + UTP -> dUTP + H2O + Oxidized thioredoxin  (cytosol)
   Genes: ECTW07793_RS07440

34. Uridine triphosphate:AMP phosphotransferase (UTPATPT), EC 2.7.4.10
   AMP + UTP <-> ADP + UDP  (cytosol)
   Genes: 869693.5.3585_17.peg

35. Ribonucleoside-Diphosphate Reductase (CDP) (RNDR3), EC 1.17.4.1
   CDP + Reduced thioredoxin -> dCDP + H2O + Oxidized thioredoxin  (cytosol)
   Genes: ECTW07793_RS13945 or (ECTW07793_RS20715 and ECTW07793_RS20725 and ECTW07793_RS20720) or ECTW07793_RS13950

36. Deoxyguanylate Kinase (dGMP:ATP) (DGK1), EC 2.7.4.12, 2.7.4.13, 2.7.4.8
   ATP + dGMP <-> ADP + dGDP  (cytosol)
   Genes: ECTW07793_RS08165 or ECTW07793_RS16015

37. adenylate kinase (dGTP) (ADK9)
   AMP + dGTP <-> ADP + dGDP  (cytosol)
   Genes: 869693.5.3585_17.peg

38. Nucleoside-Diphosphate Kinase (ATP:dGDP) (NDPK5), EC 2.7.4.6
   ATP + dGDP <-> ADP + dGTP  (cytosol)
   Genes: ECTW07793_RS12725

39. Deoxyuridine Kinase (ATP:Deoxyuridine) (DURIK1), EC 2.7.1.145, 2.7.1.21
   ATP + Deoxyuridine -> ADP + dUMP + H+  (cytosol)
   Genes: ECTW07793_RS00595

40. Thymidylate Synthase (TMDS), EC 2.1.1.45
   dUMP + 5,10-Methylenetetrahydrofolate -> 7,8-Dihydrofolate + dTMP  (cytosol)
   Genes: 869693.5.277_20.peg

41. DTMP Kinase (DTMPK), EC 2.7.4.12, 2.7.4.13, 2.7.4.9
   ATP + dTMP -> ADP + dTDP  (cytosol)
   Genes: ECTW07793_RS01230

42. adenylate kinase (dTTP) (ADK10)
   AMP + dTTP <-> ADP + dTDP  (cytosol)
   Genes: 869693.5.3585_17.peg

43. Nucleoside-Diphosphate Kinase (ATP:dTDP) (NDPK4), EC 2.7.4.6
   ATP + dTDP <-> ADP + dTTP  (cytosol)
   Genes: ECTW07793_RS12725

44. Deoxyuridine Phosphorylase (DURIPP), EC 2.4.2.1, 2.4.2.2, 2.4.2.3, 2.4.2.4
   Deoxyuridine + phosphate <-> 2-Deoxy-D-ribose 1-phosphate + uracil  (cytosol)
   Genes: ECTW07793_RS06920

45. guanosine-5-triphosphate,3-diphosphate diphosphatase (GTPDPDP), EC 3.6.1.40
   Guanosine 3-diphosphate 5-triphosphate + H2O -> H+ + phosphate + Guanosine 3,5-bis(diphosphate)  (cytosol)
   Genes: ECTW07793_RS15225

46. guanosine-3,5-bis(diphosphate) 3-diphosphatase (PPGPPDP), EC 3.1.7.2
   H2O + Guanosine 3,5-bis(diphosphate) -> GDP + Diphosphate  (cytosol)
   Genes: ECTW07793_RS16005 or ECTW07793_RS20165

47. Inosine hydrolase (INSH), EC 3.2.2.8
   H2O + Inosine -> Hypoxanthine + D-ribose  (cytosol)
   Genes: ECTW07793_RS14295 or ECTW07793_RS06675

48. Nucleoside-Diphosphate Kinase (ATP:GDP) (NDPK1), EC 2.7.4.6
   ATP + GDP <-> ADP + GTP  (cytosol)
   Genes: ECTW07793_RS12725

49. 5-Nucleotidase (dAMP) (NTD6), EC 3.1.3.5, 3.1.3.89
   dAMP(2-) + H2O -> 2-deoxyadenosine + phosphate  (cytosol)
   Genes: ECTW07793_RS09080 or ECTW07793_RS04015 or ECTW07793_RS09090 or ECTW07793_RS09095

50. Deoxyadenosine Deaminase (DADA), EC 3.5.4.4
   2-deoxyadenosine + H2O + H+ -> Deoxyinosine + Ammonium  (cytosol)
   Genes: ECTW07793_RS11740

51. 5-Nucleotidase (AMP) (NTD7), EC 3.1.3.5
   AMP + H2O -> Adenosine + phosphate  (cytosol)
   Genes: ECTW07793_RS04015 or ECTW07793_RS09080 or ECTW07793_RS09095 or ECTW07793_RS09090

52. 5-Nucleotidase (dGMP) (NTD8), EC 3.1.3.5, 3.1.3.89
   dGMP + H2O -> Deoxyguanosine + phosphate  (cytosol)
   Genes: ECTW07793_RS09090 or ECTW07793_RS09095 or ECTW07793_RS09080 or ECTW07793_RS04015

53. Ribonucleoside-Diphosphate Reductase (ADP) (RNDR1), EC 1.17.4.1
   ADP + Reduced thioredoxin -> dADP + H2O + Oxidized thioredoxin  (cytosol)
   Genes: ECTW07793_RS13945 or (ECTW07793_RS20715 and ECTW07793_RS20720 and ECTW07793_RS20725) or ECTW07793_RS13950

54. adenylate kinase (dATP) (ADK7)
   AMP + dATP <-> ADP + dADP  (cytosol)
   Genes: 869693.5.3585_17.peg

55. guanylate kinase (GMPdATP) (GK2), EC 2.7.4.8
   dATP + GMP <-> dADP + GDP  (cytosol)
   Genes: ECTW07793_RS16015 or ECTW07793_RS08165

56. Nucleoside-Diphosphate Kinase (ATP:dADP) (NDPK8), EC 2.7.4.6
   ATP + dADP <-> ADP + dATP  (cytosol)
   Genes: ECTW07793_RS12725

57. ATP:AMP Phosphotransferase Ec:2.7.4.11 (r0345)
   ATP + dAMP(2-) <-> ADP + dADP  (cytosol)
   Genes: ECTW07793_RS04045

58. Ribonucleoside-Diphosphate Reductase (GDP) (RNDR2), EC 1.17.4.1
   GDP + Reduced thioredoxin -> dGDP + H2O + Oxidized thioredoxin  (cytosol)
   Genes: ECTW07793_RS13945 or (ECTW07793_RS20720 and ECTW07793_RS20725 and ECTW07793_RS20715) or ECTW07793_RS13950

59. Ribonucleoside-Diphosphate Reductase (UDP) (RNDR4), EC 1.17.4.1
   Reduced thioredoxin + UDP -> dUDP + H2O + Oxidized thioredoxin  (cytosol)
   Genes: ECTW07793_RS13945 or (ECTW07793_RS20715 and ECTW07793_RS20720 and ECTW07793_RS20725) or ECTW07793_RS13950

60. ribonucleoside-triphosphate reductase (ATP) (RNTR1), EC 1.17.4.2
   ATP + Reduced thioredoxin -> dATP + H2O + Oxidized thioredoxin  (cytosol)
   Genes: ECTW07793_RS07440

61. ribonucleoside-triphosphate reductase (GTP) (RNTR2), EC 1.17.4.2
   GTP + Reduced thioredoxin -> dGTP + H2O + Oxidized thioredoxin  (cytosol)
   Genes: ECTW07793_RS07440

62. Sulfate Adenylyltransferase (SADT), EC 2.7.7.4
   ATP + H+ + sulfate -> 5-adenylyl sulfate(2-) + Diphosphate  (cytosol)
   Genes: 869693.5.202_9.peg or 869693.5.203_10.peg

63. Adenylyl-Sulfate Kinase (ADSK), EC 2.7.1.25
   5-adenylyl sulfate(2-) + ATP -> ADP + H+ + Phosphoadenosine phosphosulfate  (cytosol)
   Genes: 869693.5.201.peg

64. Thymidine Kinase (ATP:Thymidine) (TMDK1), EC 2.7.1.145, 2.7.1.21
   ATP + Thymidine -> ADP + dTMP + H+  (cytosol)
   Genes: ECTW07793_RS00595

65. UMP Kinase (UMPK), EC 2.7.4.14, 2.7.4.22, 2.7.4.4
   ATP + UMP <-> ADP + UDP  (cytosol)

66. Adenylosuccinate Synthase (ADSS), EC 6.3.4.4
   L-aspartate + GTP + IMP -> N6-(1,2-Dicarboxyethyl)-AMP + GDP + 2 H+ + phosphate  (cytosol)
   Genes: 869693.5.2802.peg

67. ITPcytidine 5-phosphotransferase (CYTDK3), EC 2.7.4.14
   Cytidine + ITP(3-) -> CMP + H+ + IDP(3-)  (cytosol)
   Genes: ECTW07793_RS02085

68. Nucleoside-Diphosphate Kinase (ATP:IDP) (NDPK9), EC 2.7.4.6
   ATP + IDP(3-) <-> ADP + ITP(3-)  (cytosol)
   Genes: ECTW07793_RS12725

69. Guanylate Kinase (GMP:ATP) (GK1), EC 2.7.4.8
   ATP + GMP <-> ADP + GDP  (cytosol)
   Genes: ECTW07793_RS16015 or ECTW07793_RS08165

70. GMP Reductase (GMPR), EC 1.7.1.7
   GMP + 2 H+ + NADPH -> IMP + NADP+ + Ammonium  (cytosol)
   Genes: 869693.5.3104.peg

71. IMP Dehydrogenase (IMPD), EC 1.1.1.205
   H2O + IMP + NAD+ -> H+ + NADH + Xanthosine 5-phosphate  (cytosol)
   Genes: 869693.5.1753_19.peg

72. GMP Synthase (GMPS2), EC 6.3.5.2
   ATP + L-glutamine + H2O + Xanthosine 5-phosphate -> AMP + L-glutamate + GMP + 2 H+ + Diphosphate  (cytosol)
   Genes: 869693.5.1754_17.peg

73. 5-Nucleotidase (GMP) (NTD9), EC 3.1.3.5
   GMP + H2O -> Guanosine + phosphate  (cytosol)
   Genes: ECTW07793_RS04015 or ECTW07793_RS09080 or ECTW07793_RS09090 or ECTW07793_RS09095

74. Guanosine ribohydrolase (GNNUC), EC 3.2.2.1
   Guanosine + H2O -> Guanine + D-ribose  (cytosol)
   Genes: ECTW07793_RS14295 or ECTW07793_RS06675

75. guanosine kinase (GSNK), EC 2.7.1.73
   ATP + Guanosine -> ADP + GMP + H+  (cytosol)
   Genes: ECTW07793_RS04030

76. 5-Nucleotidase (XMP) (NTD10), EC 3.1.3.5
   H2O + Xanthosine 5-phosphate -> phosphate + xanthosine  (cytosol)
   Genes: ECTW07793_RS09080 or ECTW07793_RS04015 or ECTW07793_RS09095 or ECTW07793_RS09090

77. Xanthosine hydrolase (XTSNH), EC 3.2.2.8
   H2O + xanthosine -> D-ribose + Xanthine  (cytosol)
   Genes: ECTW07793_RS06675 or ECTW07793_RS14295